One subsystem of AGORA2 Lactobacillus rhamnosus HN001, a genome-scale metabolic model of Lactobacillus rhamnosus HN001, version 2.01: 14 reactions and 6 genes.
Reactions are grouped by the subsystem they have in other AGORA2 strains.

reaction | equation | compartment | EC | gene rule | PMID
Cobinamide adenyltransferase | ATP + Cobinamide + H+ <-> Adenosyl cobinamide + triphosphate(5-) | cytoplasm | 2.5.1.17 | - | -
adenosylcobinamide amidohydrolase | adenosyl-cobyric acid + 1-Aminopropan-2-ol <-> Adenosyl cobinamide + H2O | cytoplasm | 3.5.1.90 | WP_005684255.1 or WP_005684812.1 | -
Adenosyl cobinamide kinase | Adenosyl cobinamide + ATP -> Adenosyl cobinamide phosphate + ADP + H+ | cytoplasm | 2.7.1.156 | - | -
Adenosyl cobinamide phosphate guanyltransferase | Adenosyl cobinamide phosphate + GTP + H+ -> Adenosine-GDP-cobinamide + Diphosphate | cytoplasm | 2.7.1.156 | - | -
Adenosylcobalamin 5-phosphate synthase | Adenosine-GDP-cobinamide + N1-(alpha-D-ribosyl)-5,6-dimethylbenzimidazole -> Adenosylcobalamin + GMP + H+ | cytoplasm | 3.1.3.73 | - | -
Coenzyme B12 biosynthesis/Uroporphyrinogen III to Coenzyme B12 | 2 ATP + 2 L-glutamine + 2 H2O + Hydrogenobyrinate -> 2 ADP + 2 L-glutamate + 2 H+ + Hydrogenobyrinate a,c diamide + 2 phosphate | cytoplasm | - | EL173_RS05580 [WP_005688822.1] | -
Oxygen Independent coproporphyrinogen-III oxidase | 2 S-Adenosyl-L-methionine + Coproporphyrinogen III -> 2 CO2 + 2 5-Deoxyadenosine + 2 L-methionine + Protoporphyrinogen IX | cytoplasm | 1.3.99.22 | LRH_RS12285 | -
protoporphyrinogen oxidase (anaerobic) | 3 Fumarate + Protoporphyrinogen IX -> Protoporphyrin + 3 Succinate | cytoplasm | 1.3.3.4 | - | -
cob(I)yrinic acid a,c-diamide adenosyltransferase | ATP + Cob(I)yrinate a,c diamide + H+ -> Adenosyl cobyrinate diamide + triphosphate(5-) | cytoplasm | 2.5.1.17 | 486408.6.1669_31.peg | -
adenosylcobyric acid synthase (glutamine-hydrolysing) | Adenosyl cobyrinate diamide + 4 ATP + 4 L-glutamine + 4 H2O -> adenosyl-cobyric acid + 4 ADP + 4 L-glutamate + 4 H+ + 4 phosphate | cytoplasm | 6.3.5.10 | 486408.6.1038.peg | -
alpha-ribazole 5-phosphate phosphatase | N1-(5-Phospho-alpha-D-ribosyl)-5,6-dimethylbenzimidazole + H2O -> phosphate + N1-(alpha-D-ribosyl)-5,6-dimethylbenzimidazole | cytoplasm | 3.1.3.- | - | -
uroporphyrinogen methyltransferase | 2 S-Adenosyl-L-methionine + Uroporphyrinogen III -> 2 S-Adenosyl-L-homocysteine + dihydrosirohydrochlorin + H+ | cytoplasm | 2.1.1.107 | - | -
sirohydrochlorin dehydrogenase (NAD) | dihydrosirohydrochlorin + NAD+ -> H+ + NADH + sirohydrochlorin | cytoplasm | 1.3.1.76, 2.1.1.107 | - | -
sirohydrochlorin ferrochelatase | Fe2+ + sirohydrochlorin -> 3 H+ + Siroheme | cytoplasm | 2.1.1.107, 1.3.1.76, 4.99.1.4 | - | -

Subsystem: Vitamin B12 metabolism